Path2Models BMID000000140379: Steroid degradation
Organism: Bacillus subtilis (strain BSn5)
6 reactions.
The model assigns no subsystems; reactions are grouped by the KEGG pathway of their KEGG reaction, so a group may be only a fragment of its pathway. Arrows are two-way because the pipeline did not curate directions.

1. 4,5:9,10-diseco-3-hydroxy-5,9,17-trioxoandrosta-1(10),2-diene-4-oate hydrolase ( (2Z,4Z)-2-hydroxyhexa-2,4-dienoate-forming), EC 3.7.1.17
   H2O + 3-Hydroxy-5,9,17-trioxo-4,5:9,10-disecoandrosta-1(10),2-dien-4-oate <-> H(+) + 2-Hydroxy-cis-hex-2,4-dienoate + 9,17-dioxo-1,2,3,4,10,19-hexanorandrostan-5-oate  (intracellular)

2. 3,4-Dihydroxy-9,10-secoandrosta-1,3,5(10)-triene-9,17-dione:oxygen 4,5-oxidoreductase (decyclizing), EC 1.13.11.25
   H(+) + 3-Hydroxy-5,9,17-trioxo-4,5:9,10-disecoandrosta-1(10),2-dien-4-oate <-> 3,4-dihydroxy-9,10-secoandrosta-1,3,5(10)-triene-9,17-dione + dioxygen  (intracellular)

3. 3-hydroxy-9,10-secoandrosta-1,3,5(10)-triene-9,17-dione,FMNH2:oxygen oxidoreductase, EC 1.14.14.12
   H(+) + H2O + 3,4-dihydroxy-9,10-secoandrosta-1,3,5(10)-triene-9,17-dione + flavin mononucleotide <-> FMNH2 + dioxygen + 3-hydroxy-9,10-secoandrosta-1,3,5(10)-triene-9,17-dione  (intracellular)

4. R09885
   3-hydroxy-9,10-secoandrosta-1,3,5(10)-triene-9,17-dione <-> 9alpha-hydroxyandrosta-1,4-diene-3,17-dione  (intracellular)

5. androsta-1,4-diene-3,17-dione,NADH:oxygen oxidoreductase (9alpha-hydroxylating), EC 1.14.13.142
   H2O + 9alpha-hydroxyandrosta-1,4-diene-3,17-dione + NAD(+) <-> H(+) + NADH(2-) + androsta-1,4-diene-3,17-dione + dioxygen  (intracellular)

6. androstenedione:acceptor Delta1-oxidoreductase, EC 1.3.99.4
   androstenedione + an oxidized electron acceptor <-> AH2 + androsta-1,4-diene-3,17-dione  (intracellular)